lane122s000601_bin.4.o (franciscozorrilla/soil_auxo), a genome-scale metabolic model of an organism or community that the file does not name: subsystems with one or two reactions
The model file names no subsystems; reactions are grouped by the subsystem or pathway that their identifiers have in BiGG, VMH, KEGG or MetaCyc, so a group may be only a fragment of its pathway.

2PG transport
- D-Glycerate 2-phosphate [extracellular space] + H+ [extracellular space] → D-Glycerate 2-phosphate [cytosol] + H+ [cytosol]. D Glycerate 2 phosphate transport inout via proton symport, no gene assigned.

Ubiquinone and other terpenoid-quinone biosynthesis
- 2-Oxoglutarate + H+ + Isochorismate ⇌ 2-Succinyl-6-hydroxy-2,4-cyclohexadiene-1-carboxylate + CO2 + Pyruvate in the cytosol. 2 succinyl 6 hydroxy 2 4 cyclohexadiene 1 carboxylate synthase (EC 2.2.1.9, 2.5.1.64, 4.1.1.71, 4.1.3.-, 4.2.99.20), no gene assigned.

PHAs Metabolism
- (R)-3-Hydroxyoctanoyl-[acyl-carrier protein] + CoA ⇌ Acyl carrier protein + (R)-Hydroxyoctanoyl-CoA in the cytosol. 3 Hydroxyacyl ACPCoA Transacylase, no gene assigned.
- (R)-Hydroxyoctanoyl-CoA ⇌ H2O + Trans-Oct-2-enoyl-CoA in the cytosol. 3 hydroxyacyl Coa dehydratase   3R  3 hydroxyoctanoyl CoA, no gene assigned.

3PG transport
- 3-Phospho-D-glycerate [extracellular space] + H+ [extracellular space] → 3-Phospho-D-glycerate [cytosol] + H+ [cytosol]. 3 Phospho D glycerate transport inout via proton symport, no gene assigned.

Cofactor and Prosthetic Group Biosynthesis, Thiamine Metabolism
- 4-Hydroxy-benzyl alcohol + NAD+ ⇌ 4-Hydroxybenzaldehyde + H+ + NADH in the cytosol. 4 hydroxy benzyl alcohol dehydrogenase, no gene assigned.

Fructose and mannose metabolism
- ATP + D-Galactose → ADP + D-Galactose 6-phosphate + H+ in the cytosol. A6PAG, no gene assigned.

Energy Production and Conversion
- H+ + Pyruvate + Thiamine diphosphate → CO2 + Hydroxy ethyl Thiamin diphosphate in the cytosol. Acetolactate synthase (EC 2.2.1.6), no gene assigned.

Nucleotides
- DAMP + DATP ⇌ 2 DADP in the cytosol. Adenylate kinase (d form), encoded by k141_456450_flag_0_multi_3_9953_len_7805_6.

Coenzymes and prosthetic groups
- 5-amino-1-(5-phospho-D-ribosyl)imidazole + H2O → 4-Amino-5-hydroxymethyl-2-methylpyrimidine + Glycolaldehyde + 0.5 O2 + Phosphate in the cytosol. 4 amino 5 hydroxymethyl 2 methylpyrimidine synthetase, encoded by k141_400665_flag_1_multi_9_0000_len_13290_2.

Glycerolipid metabolism
- D-Glyceraldehyde + H+ + NADPH ⇌ Glycerol + NADP+ in the cytosol. Alcohol dehydrogenase  glycerol  NADP (EC 1.1.1.2, 1.1.1.21, 1.1.1.372, 1.1.1.72), encoded by k141_328512_flag_1_multi_6_0000_len_7607_6 or k141_535340_flag_0_multi_6_2987_len_21821_21.

beta-Alanine metabolism
- Beta-Alanine + Pyruvate ⇌ L-Alanine + Malonate semialdehyde in the cytosol. B alanine pyruvate aminotransferase (EC 2.6.1.18), no gene assigned.

Cofactor and Prosthetic Group Biosynthesis, Pantothenate and CoA Biosynthesis
- ATP + H+ + Pantetheine 4'-phosphate → Dephospho-CoA + Diphosphate in the cytosol. ATP:pantetheine-4'-phosphate adenylyltransferase (EC 2.7.7.3), no gene assigned.

Starch and sucrose metabolism
- Cellobiose + H2O ⇌ 2 D-Glucose in the cytosol. Beta-glucosidase (EC 3.2.1.21, 3.2.1.74), encoded by k141_312032_flag_1_multi_5_9016_len_8127_2.

ROS Detoxification
- 2 Hydrogen peroxide → 2 H2O + O2 in the cytosol. Catalase (EC 1.11.1.21, 1.11.1.6), encoded by k141_288480_flag_1_multi_4_0000_len_8778_2 or k141_58516_flag_0_multi_7_0000_len_5995_3.
- 2 H+ + 2 Superoxide anion → Hydrogen peroxide + O2 in the cytosol. Superoxide dismutase (EC 1.15.1.1), encoded by k141_29326_flag_1_multi_4_0000_len_8379_2.

Heavy Metal Tolerance
- Cadmium [periplasm] + H+ [periplasm] → Cadmium [extracellular space] + H+ [cytosol]. Cadmium  Cd2  transport out via proton antiport  periplasmexternal, no gene assigned.

Cellulose Metabolism
- Cellobiose + Phosphate ⇌ D-Glucose 1-phosphate + D-Glucose in the cytosol. Cellobiose phosphorylase (EC 2.4.1.20), encoded by k141_476838_flag_1_multi_2_0000_len_5931_1.

Cysteine and methionine metabolism
- Hydrogen sulfide + O-Phospho-L-serine → L-Cysteine + Phosphate in the cytosol. CYST_II, no gene assigned.
- L-Methionine ⇌ D-Methionine in the cytosol. METRR, no gene assigned.

Pyrimidine metabolism
- DCMP + H2O + H+ → DUMP + Ammonium in the cytosol. DCMP deaminase (EC 3.5.4.12), encoded by k141_278702_flag_1_multi_4_9732_len_17098_9.

Lysine biosynthesis
- 2,3-Dihydrodipicolinate + H+ + NADH → NAD+ + 2,3,4,5-Tetrahydrodipicolinate in the cytosol. Dihydrodipicolinate reductase (NADH) reversible (EC 1.3.1.26), encoded by k141_255245_flag_0_multi_3_9843_len_4731_3.

Glyoxylate Metabolism
- Dehydroglycine + H2O + H+ → Glyoxylate + Ammonium in the cytosol. Dehydroglycine Hydratase, spontaneous (no gene).

Inositol Metabolism
- D-2,3-Diketo 4-deoxy-epi-inositol + H2O → 2-Deoxy-5-keto-D-gluconic acid + H+ in the cytosol. D-2,3-Diketo 4-deoxy-epi-inositol dehydratase (EC 3.7.1), encoded by k141_302415_flag_1_multi_5_0000_len_18468_10 and k141_302415_flag_1_multi_5_0000_len_18468_12.

Iron uptake and metabolism
- Iron (Fe3+) + Pyoverdine P putida specific ⇌ Ferrypyoverdine P putida KT2440 specific in the extracellular space. Ferripyoverdine complex formation  P putida KT2440 specific, spontaneous (no gene).

Transport of unknown mechanism
- Fumarate [extracellular space] ⇌ Fumarate [cytosol]. Fumarate transport via diffusion (reversible), no gene assigned.
- Succinate [extracellular space] ⇌ Succinate [cytosol]. Succinate transport via diffusion, no gene assigned.

Glutamate metabolism
- ATP + L-Glutamate + Ammonium → ADP + L-Glutamine + H+ + Phosphate in the cytosol. Glutamine synthetase (EC 6.3.1.2), encoded by k141_544373_flag_0_multi_4_9866_len_9992_1.

Glucan Metabolism
- Beta-1,3/1,4-glucan (Barley, n=4, Glc beta1->3,4 Glc) + 3 H2O → 4 D-Glucose in the cytosol. Glucan hydrolysis by beta-1,4- and beta-1,3 glucosidase, encoded by k141_103149_flag_0_multi_5_9953_len_13026_5 or k141_312032_flag_1_multi_5_9016_len_8127_2.
- Beta-1,3/1,4-glucan (Barley, n=6, Glc beta1->3,4 Glc) + 5 H2O → 6 D-Glucose in the cytosol. Glucan hydrolysis by beta-1,4- and beta-1,3 glucosidase, encoded by k141_103149_flag_0_multi_5_9953_len_13026_5 or k141_312032_flag_1_multi_5_9016_len_8127_2.

Photorespiration/Glyoxylate Degredation
- Glyoxylate + H+ + NADH + Ammonium → Glycine + H2O + NAD+ in the cytosol. Gylcine dehydrogenase (deamidating), no gene assigned.

Glutathione metabolism
- 2 Reduced glutathione + Hydrogen peroxide → Oxidized glutathione + 2 H2O in the cytosol. Glutathione peridoxase (EC 1.11.1.9), encoded by k141_161859_flag_1_multi_5_0000_len_13174_12.

Hydrogen production
- H+ + NADPH ⇌ Hydrogen + NADP+ in the cytosol. Bidirectional [NiFe] Hydrogenase (EC 1.12.1.3, 1.12.1.5), no gene assigned.

Butanoate metabolism
- CO2 + H2O ⇌ H+ + Bicarbonate in the cytosol. HCO3 equilibration reaction (EC 4.2.1.1), encoded by k141_431554_flag_0_multi_5_0000_len_10671_11 (can also be spontaneous).

Cholesterol metabolism
- Acetoacetyl-CoA + Acetyl-CoA + H2O → CoA + H+ + Hydroxymethylglutaryl CoA in the cytosol. Hydroxymethylglutaryl CoA synthase (EC 2.3.3.10), no gene assigned.

Terpenoid backbone biosynthesis
- Hydroxymethylglutaryl CoA → Acetoacetate + Acetyl-CoA in the cytosol. Hydroxymethylglutaryl-CoA lyase (EC 4.1.3.4), encoded by k141_367024_flag_1_multi_4_0000_len_10563_2.

Sulfite metabolism
- Mercaptopyruvate + Sulfite → Pyruvate + Thiosulfate in the cytosol. 3-Mercaptopyruvate:Cyanide Sulfurtransferase, no gene assigned.

Carbohydrates and related molecules
- 2-Inosose + ATP → ADP + Dihydroxyacetone phosphate + 2 H+ + Malonate semialdehyde in the cytosol. Inositol catabolic reactions  lumped, encoded by k141_302415_flag_1_multi_5_0000_len_18468_11 and k141_302415_flag_1_multi_5_0000_len_18468_12.
- FAD + D-Sorbitol + 2 H+ ⇌ FADH2 + L Sorbose C6H12O6 in the cytosol. D sorbitol dehydrogenase (EC 1.1.99.21), no gene assigned.

Fatty acid elongation
- Acetyl-CoA + 20 H+ + 7 Malonyl CoA + 14 NADPH → 7 CO2 + 8 CoA + 6 H2O + Hexadecanoate (n-C16:0) + 14 NADP+ in the cytosol. B-ketoacyl synthetase (palmitate, n-C16:0) (EC 2.3.1.41, 2.3.1.85), encoded by k141_282931_flag_0_multi_6_9301_len_4260_4 or (k141_282931_flag_0_multi_6_9301_len_4260_4 and k141_555077_flag_0_multi_5_0000_len_18622_9).

Channel-type facilitator
- H+ [extracellular space] + Potassium [cytosol] → H+ [cytosol] + Potassium [extracellular space]. Potassium transport out via proton antiport, encoded by k141_111109_flag_1_multi_5_0000_len_17143_10 or k141_111109_flag_1_multi_5_0000_len_17143_13.

Laminarine Metabolism
- H2O + Laminaribiose → 2 D-Glucose in the cytosol. Laminaribiase, encoded by k141_312032_flag_1_multi_5_9016_len_8127_2.

Anaplerotic Reactions
- L-Malate + NADP+ → CO2 + NADPH + Pyruvate in the cytosol. Malic enzyme (NADP) (EC 1.1.1.40), encoded by k141_353903_flag_0_multi_4_3047_len_23801_16.

Cofactor and Prosthetic Group Biosynthesis, Terpenoid backbone biosynthesis
- 2-C-methyl-D-erythritol 4-phosphate + CTP + H+ → 4-(cytidine 5'-diphospho)-2-C-methyl-D-erythritol + Diphosphate in the cytosol. 2-C-methyl-D-erythritol 4-phosphate cytidylyltransferase, no gene assigned.

Inositol phosphate metabolism
- D-Glucose 6-phosphate → 1D-myo-Inositol 1-phosphate in the cytosol. Myo Inositol 1 phosphate synthase (EC 5.5.1.4), no gene assigned.

Alanine, aspartate and glutamate metabolism
- H+ + Malonate semialdehyde ⇌ Acetaldehyde + CO2 in the cytosol. MSADC, no gene assigned.

NAD Metabolism
- ATP + Deamino-NAD+ + L-Glutamine + H2O → AMP + L-Glutamate + H+ + NAD+ + Diphosphate in the cytosol. Nicotinate-mononucleotide adenylyltransferase (EC 6.3.5.1), encoded by k141_139090_flag_0_multi_4_9457_len_21017_16.

Biomass and maintenance functions
- ATP + H2O → ADP + H+ + Phosphate in the cytosol. Nucleoside-triphosphatase (ATP) (EC 3.6.1.15, 3.6.1.3, 3.6.1.5, 3.6.1.8, 3.6.3.1, 3.6.3.10, 3.6.3.11, 3.6.3.12, 3.6.3.14, 3.6.3.15, 3.6.3.16, 3.6.3.17, 3.6.3.18, 3.6.3.19, 3.6.3.2, 3.6.3.20, 3.6.3.21, 3.6.3.22, 3.6.3.23, 3.6.3.24, 3.6.3.25, 3.6.3.26, 3.6.3.27, 3.6.3.28, 3.6.3.29, 3.6.3.3, 3.6.3.30, 3.6.3.31, 3.6.3.32, 3.6.3.33, 3.6.3.34, 3.6.3.35, 3.6.3.36, 3.6.3.37, 3.6.3.38, 3.6.3.39, 3.6.3.4, 3.6.3.40, 3.6.3.41, 3.6.3.42, 3.6.3.43, 3.6.3.44, 3.6.3.46, 3.6.3.47, 3.6.3.48, 3.6.3.49, 3.6.3.5, 3.6.3.50, 3.6.3.51, 3.6.3.52, 3.6.3.53, 3.6.3.54, 3.6.3.6, 3.6.3.7, 3.6.3.8, 3.6.3.9, 3.6.4.1, 3.6.4.10, 3.6.4.11, 3.6.4.12, 3.6.4.13, 3.6.4.2, 3.6.4.3, 3.6.4.4, 3.6.4.5, 3.6.4.6, 3.6.4.7, 3.6.4.8, 3.6.4.9), encoded by k141_255245_flag_0_multi_3_9843_len_4731_5 or k141_353903_flag_0_multi_4_3047_len_23801_15.
- ATP + H2O → ADP + H+ + Phosphate in the cytosol. ATP maintenance requirement (EC 3.6.1.15, 3.6.1.3, 3.6.1.5), no gene assigned.

Vitamin B6 metabolism
- 2-Oxoglutarate + Pyridoxamine 5'-phosphate → D-Glutamate + Pyridoxal 5'-phosphate in the cytosol. P52O, no gene assigned.

Sulfur metabolism
- 2 H+ + Adenosine 3',5'-bisphosphate + Sulfate ⇌ H2O + 3'-Phosphoadenylyl sulfate in the cytosol. PAPSSH (EC 3.6.2.2), no gene assigned.

Aromatic Compounds Degradation, Homogentisate pathway
- O2 + L-Phenylalanine + Tetrahydromonapterin → Dihydromonapterin + H2O + L-Tyrosine in the cytosol. L Phenylalanine tetrahydrobiopterinoxygen oxidoreductase  Tetrahydromonapterin, no gene assigned.

Calvin cycle/Pentose phosphate pathway
- D-Fructose 6-phosphate + Phosphate → Acetyl phosphate + D-Erythrose 4-phosphate + H2O in the cytosol. Phosphoketolase (fructose-6-phosphate utilizing), no gene assigned.

Purine metabolism (De novo)
- ATP + Glycine + 5-Phospho-beta-D-ribosylamine ⇌ ADP + N1-(5-Phospho-D-ribosyl)glycinamide + H+ + Phosphate in the cytosol. Phosphoribosylamine---glycine ligase (EC 6.3.4.13), no gene assigned.

Secondary transporters
- H+ [extracellular space] + D-Sorbitol [extracellular space] → H+ [cytosol] + D-Sorbitol [cytosol]. D sorbitol transport in via proton symport, encoded by k141_555077_flag_0_multi_5_0000_len_18622_15.

Oxidoreduction of electron transfer metabolites
- H+ + NADPH + Succinyl-CoA ⇌ CoA + NADP+ + Succinic semialdehyde in the cytosol. Succinyl-coA reductase (NADPH) (EC 1.2.1.76), no gene assigned.

Phosphate and sulfur
- 3 H2O + Hydrogen sulfide + 3 NADP+ ⇌ 5 H+ + 3 NADPH + Sulfite in the cytosol. Sulfite reductase  NADPH2 (EC 1.8.1.2), encoded by k141_128590_flag_1_multi_5_0000_len_19437_12 or k141_128590_flag_1_multi_5_0000_len_19437_13.

Thiamine metabolism
- H2O + Thiamin monophosphate → Phosphate + Thiamin in the cytosol. Thiamin phosphatase (EC 3.1.3.2), no gene assigned.
- H2O + Thiamin → 4-Amino-5-hydroxymethyl-2-methylpyrimidine + 4-Methyl-5-(2-hydroxyethyl)-thiazole + H+ in the cytosol. Thiaminase (EC 3.5.99.2), no gene assigned.

Transport, solvent extrusion
- H+ [periplasm] + Toluene [cytosol] → H+ [cytosol] + Toluene [periplasm]. Toluene  transport out via proton antiport  cytosolperiplasm, no gene assigned.

Tryptophan metabolism
- 2-Oxoglutarate + L-Tryptophan ⇌ L-Glutamate + Indolepyruvate in the cytosol. Tryptophan transaminase (EC 2.6.1.27), encoded by k141_165950_flag_1_multi_5_0000_len_10098_4.

Nucleotides and nucleic acids
- 2 H2O + O2 + Urate → Allantoin + CO2 + Hydrogen peroxide in the cytosol. Uricase (EC 1.7.3.3), encoded by k141_287957_flag_0_multi_5_0000_len_9261_6.

Xylan Metabolism
- 2 H2O + Xylotriose ⇌ 3 D-Xylose in the cytosol. Exo-xylosidase, encoded by k141_312032_flag_1_multi_5_9016_len_8127_2.
- H2O + Xylobiose ⇌ 2 D-Xylose in the cytosol. Exo-xylosidase, encoded by k141_312032_flag_1_multi_5_9016_len_8127_2.